Novobiocin biosynthesis - Curtobacterium sp. MR_MD2014
KEGG pathway cum00401
Organism: Curtobacterium sp. MR_MD2014 (Prokaryotes > Bacteria > Actinomycetota > Curtobacterium)
Projected from a reference pathway through KEGG orthologs, so not all of it need apply to this organism.
Class: Metabolism > Biosynthesis of other secondary metabolites

Reactions
- L-Tyrosine <=> 3-(4-Hydroxyphenyl)pyruvate. L-Tyrosine + 2-Oxoglutarate <=> 3-(4-Hydroxyphenyl)pyruvate + L-Glutamate (R00734, EC 2.6.1.1, 2.6.1.9). Catalysed by aspartate aminotransferase: NI26_06575, NI26_11020; histidinol-phosphate aminotransferase: NI26_01745, NI26_05425.
- Prephenate => 3-(4-Hydroxyphenyl)pyruvate. Prephenate + NAD+ <=> 3-(4-Hydroxyphenyl)pyruvate + CO2 + NADH + H+ (R01728, EC 1.3.1.12). Catalysed by prephenate dehydrogenase: NI26_05470.
